One subsystem of allFastcore_output (diCenzo-GC/Tn-Core), a genome-scale metabolic model of an organism or community that the file does not name: 5 reactions and 7 genes.
The model file names no subsystems; reactions are grouped by the subsystem or pathway that their identifiers have in BiGG, VMH, KEGG or MetaCyc, so a group may be only a fragment of its pathway.

1. 2,4,6/3,5-Pentahydroxycyclohexanone hydro-lyase, EC 4.2.1.44
   2-Inosose => H2O + DKDI  (cytosol)
   Genes: smc00433
   Note: PROTEIN_ASSOCIATION:iolE;KEGG_RID:R05659;PROTEIN_CLASS:4.2.1.44

2. rxn12147, EC 3.7.1.-, 3.7.1.22
   H2O + DKDI => H+ + 5-Deoxy glucuronic acid  (cytosol)
   Genes: smc01166
   Note: PROTEIN_ASSOCIATION:iolD;KEGG_RID:R08603

3. rxn12146, EC 5.3.1.-
   5-Deoxy glucuronic acid <=> DKH  (cytosol)
   Genes: smc00432
   Note: PROTEIN_ASSOCIATION:iolB;KEGG_RID:R08503

4. myo-Inositol 1-phosphate phosphahydrolase, EC 3.1.3.25
   H2O + Inositol 1-phosphate => H+ + Phosphate + L-Inositol  (cytosol)
   Genes: smc03994 or smb20362 or smb20159 or smb20150
   Note: PROTEIN_ASSOCIATION:(suhB or smb20362 or smb20159 or smb20150);KEGG_RID:R01185;PROTEIN_CLASS:3.1.3.25

5. 5-Dehydro-2-deoxy-D-glyconate-6-phosphate, EC 4.1.2.29
   DKHP <=> Glycerone-phosphate + 3-Oxopropanoate  (cytosol)
   Genes: unknown gene
   Note: PROTEIN_ASSOCIATION:Unknown;PROTEIN_CLASS:4.1.2.29

Subsystem: Inositol phosphate metabolism